GCF_009874145.1 (pascalaldo/bigg_models_data): Transport, Outer Membrane Porin
Organism: an organism or community that the file does not name
26 reactions and 2 genes.
The model file names no subsystems; reactions are grouped by the subsystem or pathway that their identifiers have in BiGG, VMH, KEGG or MetaCyc, so a group may be only a fragment of its pathway.

- CO2 [extracellular space] <-> CO2 [periplasm]. CO2 transport via diffusion (extracellular to periplasm), spontaneous (no gene).
- Fe2+ [extracellular space] <-> Fe2+ [periplasm]. Iron (II) transport via diffusion (extracellular to periplasm), encoded by CLOINNGCF_009874145_09140.
- H2O [extracellular space] <-> H2O [periplasm]. H2O transport via diffusion (extracellular to periplasm), spontaneous (no gene).
- Methanol [extracellular space] <-> Methanol [periplasm]. Methanol transport via diffusion (extracellular to periplasm), spontaneous (no gene).
- Magnesium [extracellular space] <-> Magnesium [periplasm]. Magnesium (Mg+2) transport via diffusion (extracellular to periplasm), encoded by CLOINNGCF_009874145_06640.
- Ammonium [extracellular space] <-> Ammonium [periplasm]. Ammonia transport via diffusion (extracellular to periplasm), spontaneous (no gene).
- O2 [extracellular space] <-> O2 [periplasm]. Oxygen transport via diffusion (extracellular to periplasm), spontaneous (no gene).
Boundary reactions, extracellular space, both ways: Adenine; 2-Aminoethylphosphonate; N-Acetyl-D-glucosamine(anhydrous)N-Acetylmuramic acid; L-Aspartate; Cadmium; Chloride; D-Fructose; D Galactosamine C6H13NO5; Beta D-Galactose; Glycine betaine; Hypoxanthine; Potassium; L-alanine-L-glutamate; 2(alpha-D-Mannosyl)-D-glycerate; D-Mannitol; L-Prolinylglycine; Selenate; Trehalose; Urea.

Genes: CLOINNGCF_009874145_09140, CLOINNGCF_009874145_06640